Reactions with no subsystem in Komagataella phaffii GS115 (part 97 of 128)
Subsystem of modelPP_Inulinase (edkerk/pcSecYeastSpecies), a genome-scale metabolic model of Komagataella phaffii GS115. It holds 18092 reactions and 849 genes.

15668. r_PAS_chr2-2_0204_peptide_translation
   1398 H2O + 699 ATP + 699 GTP + 12 L-Tyrosyl-tRNA(Tyr) + 21 L-Alanyl-tRNA(Ala) + 18 L-Arginyl-tRNA(Arg) + 22 L-Asparaginyl-tRNA(Asn) + 2 L-Cysteinyl-tRNA(Cys) + 12 L-Glutaminyl-tRNA(Gln) + 14 Glycyl-tRNA(Gly) + 12 L-Histidyl-tRNA(His) + 20 L-Isoleucyl-tRNA(Ile) + 35 L-Leucyl-tRNA(Leu) + 18 L-Lysine-tRNA (Lys) + 7 L-Methionyl-tRNA (Met) + 19 L-Phenylalanyl-tRNA(Phe) + 20 L-Prolyl-tRNA(Pro) + 26 L-Seryl-tRNA(Ser) + 23 L-Threonyl-tRNA(Thr) + 3 L-Tryptophanyl-tRNA(Trp) + 25 L-Valyl-tRNA(Val) + 13 L-Aspartyl-tRNA(Asp) + 27 L-Glutamyl-tRNA(Glu) → 1398 H+ + 1398 Phosphate + 699 ADP + 699 GDP + 12 tRNA(Tyr) + 21 tRNA(Ala) + 18 tRNA(Arg) + 22 tRNA(Asn) + 2 tRNA(Cys) + 12 tRNA(Gln) + 14 tRNA(Gly) + 12 tRNA(His) + 20 tRNA(Ile) + 35 tRNA(Leu) + 18 tRNA(Lys) + 7 tRNA(Met) + 19 tRNA(Phe) + 20 tRNA(Pro) + 26 tRNA(Ser) + 23 tRNA(Thr) + 3 tRNA(Trp) + 25 tRNA(Val) + 13 tRNA(Asp) + 27 tRNA (Glu) + PAS_chr2-2_0204_peptide  (cytoplasm)

15669. r_PAS_chr2-2_0209_peptide_translation
   2262 H2O + 1131 ATP + 1131 GTP + 23 L-Tyrosyl-tRNA(Tyr) + 19 L-Alanyl-tRNA(Ala) + 29 L-Arginyl-tRNA(Arg) + 23 L-Asparaginyl-tRNA(Asn) + 13 L-Cysteinyl-tRNA(Cys) + 26 L-Glutaminyl-tRNA(Gln) + 29 Glycyl-tRNA(Gly) + 13 L-Histidyl-tRNA(His) + 36 L-Isoleucyl-tRNA(Ile) + 62 L-Leucyl-tRNA(Leu) + 41 L-Lysine-tRNA (Lys) + 13 L-Methionyl-tRNA (Met) + 20 L-Phenylalanyl-tRNA(Phe) + 22 L-Prolyl-tRNA(Pro) + 45 L-Seryl-tRNA(Ser) + 32 L-Threonyl-tRNA(Thr) + 7 L-Tryptophanyl-tRNA(Trp) + 34 L-Valyl-tRNA(Val) + 37 L-Aspartyl-tRNA(Asp) + 41 L-Glutamyl-tRNA(Glu) → 2262 H+ + 2262 Phosphate + 1131 ADP + 1131 GDP + 23 tRNA(Tyr) + 19 tRNA(Ala) + 29 tRNA(Arg) + 23 tRNA(Asn) + 13 tRNA(Cys) + 26 tRNA(Gln) + 29 tRNA(Gly) + 13 tRNA(His) + 36 tRNA(Ile) + 62 tRNA(Leu) + 41 tRNA(Lys) + 13 tRNA(Met) + 20 tRNA(Phe) + 22 tRNA(Pro) + 45 tRNA(Ser) + 32 tRNA(Thr) + 7 tRNA(Trp) + 34 tRNA(Val) + 37 tRNA(Asp) + 41 tRNA (Glu) + PAS_chr2-2_0209_peptide  (cytoplasm)

15670. r_PAS_chr2-2_0219_peptide_translation
   750 H2O + 375 ATP + 375 GTP + 6 L-Tyrosyl-tRNA(Tyr) + 14 L-Alanyl-tRNA(Ala) + 11 L-Arginyl-tRNA(Arg) + 9 L-Asparaginyl-tRNA(Asn) + 2 L-Cysteinyl-tRNA(Cys) + 3 L-Glutaminyl-tRNA(Gln) + 12 Glycyl-tRNA(Gly) + 2 L-Histidyl-tRNA(His) + 10 L-Isoleucyl-tRNA(Ile) + 16 L-Leucyl-tRNA(Leu) + 15 L-Lysine-tRNA (Lys) + 3 L-Methionyl-tRNA (Met) + 10 L-Phenylalanyl-tRNA(Phe) + 7 L-Prolyl-tRNA(Pro) + 15 L-Seryl-tRNA(Ser) + 11 L-Threonyl-tRNA(Thr) + L-Tryptophanyl-tRNA(Trp) + 12 L-Valyl-tRNA(Val) + 9 L-Aspartyl-tRNA(Asp) + 19 L-Glutamyl-tRNA(Glu) → 750 H+ + 750 Phosphate + 375 ADP + 375 GDP + 6 tRNA(Tyr) + 14 tRNA(Ala) + 11 tRNA(Arg) + 9 tRNA(Asn) + 2 tRNA(Cys) + 3 tRNA(Gln) + 12 tRNA(Gly) + 2 tRNA(His) + 10 tRNA(Ile) + 16 tRNA(Leu) + 15 tRNA(Lys) + 3 tRNA(Met) + 10 tRNA(Phe) + 7 tRNA(Pro) + 15 tRNA(Ser) + 11 tRNA(Thr) + tRNA(Trp) + 12 tRNA(Val) + 9 tRNA(Asp) + 19 tRNA (Glu) + PAS_chr2-2_0219_peptide  (cytoplasm)

15671. r_PAS_chr2-2_0220_peptide_translation
   786 H2O + 393 ATP + 393 GTP + 4 L-Tyrosyl-tRNA(Tyr) + 19 L-Alanyl-tRNA(Ala) + 5 L-Arginyl-tRNA(Arg) + 5 L-Asparaginyl-tRNA(Asn) + 2 L-Cysteinyl-tRNA(Cys) + 7 L-Glutaminyl-tRNA(Gln) + 13 Glycyl-tRNA(Gly) + 2 L-Histidyl-tRNA(His) + 12 L-Isoleucyl-tRNA(Ile) + 19 L-Leucyl-tRNA(Leu) + 14 L-Lysine-tRNA (Lys) + 2 L-Methionyl-tRNA (Met) + 13 L-Phenylalanyl-tRNA(Phe) + 12 L-Prolyl-tRNA(Pro) + 11 L-Seryl-tRNA(Ser) + 10 L-Threonyl-tRNA(Thr) + 3 L-Tryptophanyl-tRNA(Trp) + 16 L-Valyl-tRNA(Val) + 11 L-Aspartyl-tRNA(Asp) + 16 L-Glutamyl-tRNA(Glu) → 786 H+ + 786 Phosphate + 393 ADP + 393 GDP + 4 tRNA(Tyr) + 19 tRNA(Ala) + 5 tRNA(Arg) + 5 tRNA(Asn) + 2 tRNA(Cys) + 7 tRNA(Gln) + 13 tRNA(Gly) + 2 tRNA(His) + 12 tRNA(Ile) + 19 tRNA(Leu) + 14 tRNA(Lys) + 2 tRNA(Met) + 13 tRNA(Phe) + 12 tRNA(Pro) + 11 tRNA(Ser) + 10 tRNA(Thr) + 3 tRNA(Trp) + 16 tRNA(Val) + 11 tRNA(Asp) + 16 tRNA (Glu) + PAS_chr2-2_0220_peptide  (cytoplasm)

15672. r_PAS_chr2-2_0227_peptide_translation
   1378 H2O + 689 ATP + 689 GTP + 19 L-Tyrosyl-tRNA(Tyr) + 14 L-Alanyl-tRNA(Ala) + 15 L-Arginyl-tRNA(Arg) + 19 L-Asparaginyl-tRNA(Asn) + 5 L-Cysteinyl-tRNA(Cys) + 15 L-Glutaminyl-tRNA(Gln) + 14 Glycyl-tRNA(Gly) + 5 L-Histidyl-tRNA(His) + 28 L-Isoleucyl-tRNA(Ile) + 38 L-Leucyl-tRNA(Leu) + 14 L-Lysine-tRNA (Lys) + 8 L-Methionyl-tRNA (Met) + 17 L-Phenylalanyl-tRNA(Phe) + 11 L-Prolyl-tRNA(Pro) + 28 L-Seryl-tRNA(Ser) + 25 L-Threonyl-tRNA(Thr) + 4 L-Tryptophanyl-tRNA(Trp) + 13 L-Valyl-tRNA(Val) + 27 L-Aspartyl-tRNA(Asp) + 25 L-Glutamyl-tRNA(Glu) → 1378 H+ + 1378 Phosphate + 689 ADP + 689 GDP + 19 tRNA(Tyr) + 14 tRNA(Ala) + 15 tRNA(Arg) + 19 tRNA(Asn) + 5 tRNA(Cys) + 15 tRNA(Gln) + 14 tRNA(Gly) + 5 tRNA(His) + 28 tRNA(Ile) + 38 tRNA(Leu) + 14 tRNA(Lys) + 8 tRNA(Met) + 17 tRNA(Phe) + 11 tRNA(Pro) + 28 tRNA(Ser) + 25 tRNA(Thr) + 4 tRNA(Trp) + 13 tRNA(Val) + 27 tRNA(Asp) + 25 tRNA (Glu) + PAS_chr2-2_0227_peptide  (cytoplasm)

15673. r_PAS_chr2-2_0230_peptide_translation
   3950 H2O + 1975 ATP + 1975 GTP + 24 L-Tyrosyl-tRNA(Tyr) + 87 L-Alanyl-tRNA(Ala) + 35 L-Arginyl-tRNA(Arg) + 38 L-Asparaginyl-tRNA(Asn) + 15 L-Cysteinyl-tRNA(Cys) + 27 L-Glutaminyl-tRNA(Gln) + 63 Glycyl-tRNA(Gly) + 18 L-Histidyl-tRNA(His) + 71 L-Isoleucyl-tRNA(Ile) + 95 L-Leucyl-tRNA(Leu) + 60 L-Lysine-tRNA (Lys) + 27 L-Methionyl-tRNA (Met) + 46 L-Phenylalanyl-tRNA(Phe) + 45 L-Prolyl-tRNA(Pro) + 92 L-Seryl-tRNA(Ser) + 62 L-Threonyl-tRNA(Thr) + 9 L-Tryptophanyl-tRNA(Trp) + 84 L-Valyl-tRNA(Val) + 41 L-Aspartyl-tRNA(Asp) + 48 L-Glutamyl-tRNA(Glu) → 3950 H+ + 3950 Phosphate + 1975 ADP + 1975 GDP + 24 tRNA(Tyr) + 87 tRNA(Ala) + 35 tRNA(Arg) + 38 tRNA(Asn) + 15 tRNA(Cys) + 27 tRNA(Gln) + 63 tRNA(Gly) + 18 tRNA(His) + 71 tRNA(Ile) + 95 tRNA(Leu) + 60 tRNA(Lys) + 27 tRNA(Met) + 46 tRNA(Phe) + 45 tRNA(Pro) + 92 tRNA(Ser) + 62 tRNA(Thr) + 9 tRNA(Trp) + 84 tRNA(Val) + 41 tRNA(Asp) + 48 tRNA (Glu) + PAS_chr2-2_0230_peptide  (cytoplasm)

15674. r_PAS_chr2-2_0235_peptide_translation
   562 H2O + 281 ATP + 281 GTP + 5 L-Tyrosyl-tRNA(Tyr) + 15 L-Alanyl-tRNA(Ala) + 11 L-Arginyl-tRNA(Arg) + 9 L-Asparaginyl-tRNA(Asn) + 3 L-Cysteinyl-tRNA(Cys) + 11 L-Glutaminyl-tRNA(Gln) + 6 Glycyl-tRNA(Gly) + 2 L-Histidyl-tRNA(His) + 12 L-Isoleucyl-tRNA(Ile) + 8 L-Leucyl-tRNA(Leu) + 11 L-Lysine-tRNA (Lys) + 2 L-Methionyl-tRNA (Met) + 3 L-Phenylalanyl-tRNA(Phe) + 9 L-Prolyl-tRNA(Pro) + 8 L-Seryl-tRNA(Ser) + 4 L-Threonyl-tRNA(Thr) + L-Tryptophanyl-tRNA(Trp) + 5 L-Valyl-tRNA(Val) + 9 L-Aspartyl-tRNA(Asp) + 6 L-Glutamyl-tRNA(Glu) → 562 H+ + 562 Phosphate + 281 ADP + 281 GDP + 5 tRNA(Tyr) + 15 tRNA(Ala) + 11 tRNA(Arg) + 9 tRNA(Asn) + 3 tRNA(Cys) + 11 tRNA(Gln) + 6 tRNA(Gly) + 2 tRNA(His) + 12 tRNA(Ile) + 8 tRNA(Leu) + 11 tRNA(Lys) + 2 tRNA(Met) + 3 tRNA(Phe) + 9 tRNA(Pro) + 8 tRNA(Ser) + 4 tRNA(Thr) + tRNA(Trp) + 5 tRNA(Val) + 9 tRNA(Asp) + 6 tRNA (Glu) + PAS_chr2-2_0235_peptide  (cytoplasm)

15675. r_PAS_chr2-2_0238_peptide_translation
   2854 H2O + 1427 ATP + 1427 GTP + 22 L-Tyrosyl-tRNA(Tyr) + 38 L-Alanyl-tRNA(Ala) + 42 L-Arginyl-tRNA(Arg) + 29 L-Asparaginyl-tRNA(Asn) + 10 L-Cysteinyl-tRNA(Cys) + 34 L-Glutaminyl-tRNA(Gln) + 44 Glycyl-tRNA(Gly) + 16 L-Histidyl-tRNA(His) + 41 L-Isoleucyl-tRNA(Ile) + 64 L-Leucyl-tRNA(Leu) + 58 L-Lysine-tRNA (Lys) + 14 L-Methionyl-tRNA (Met) + 44 L-Phenylalanyl-tRNA(Phe) + 31 L-Prolyl-tRNA(Pro) + 38 L-Seryl-tRNA(Ser) + 30 L-Threonyl-tRNA(Thr) + 13 L-Tryptophanyl-tRNA(Trp) + 38 L-Valyl-tRNA(Val) + 43 L-Aspartyl-tRNA(Asp) + 64 L-Glutamyl-tRNA(Glu) → 2854 H+ + 2854 Phosphate + 1427 ADP + 1427 GDP + 22 tRNA(Tyr) + 38 tRNA(Ala) + 42 tRNA(Arg) + 29 tRNA(Asn) + 10 tRNA(Cys) + 34 tRNA(Gln) + 44 tRNA(Gly) + 16 tRNA(His) + 41 tRNA(Ile) + 64 tRNA(Leu) + 58 tRNA(Lys) + 14 tRNA(Met) + 44 tRNA(Phe) + 31 tRNA(Pro) + 38 tRNA(Ser) + 30 tRNA(Thr) + 13 tRNA(Trp) + 38 tRNA(Val) + 43 tRNA(Asp) + 64 tRNA (Glu) + PAS_chr2-2_0238_peptide  (cytoplasm)

15676. r_PAS_chr2-2_0245_peptide_translation
   1434 H2O + 717 ATP + 717 GTP + 10 L-Tyrosyl-tRNA(Tyr) + 23 L-Alanyl-tRNA(Ala) + 12 L-Arginyl-tRNA(Arg) + 17 L-Asparaginyl-tRNA(Asn) + 4 L-Cysteinyl-tRNA(Cys) + 22 L-Glutaminyl-tRNA(Gln) + 16 Glycyl-tRNA(Gly) + 12 L-Histidyl-tRNA(His) + 30 L-Isoleucyl-tRNA(Ile) + 37 L-Leucyl-tRNA(Leu) + 25 L-Lysine-tRNA (Lys) + 9 L-Methionyl-tRNA (Met) + 12 L-Phenylalanyl-tRNA(Phe) + 17 L-Prolyl-tRNA(Pro) + 37 L-Seryl-tRNA(Ser) + 20 L-Threonyl-tRNA(Thr) + 2 L-Tryptophanyl-tRNA(Trp) + 19 L-Valyl-tRNA(Val) + 17 L-Aspartyl-tRNA(Asp) + 17 L-Glutamyl-tRNA(Glu) → 1434 H+ + 1434 Phosphate + 717 ADP + 717 GDP + 10 tRNA(Tyr) + 23 tRNA(Ala) + 12 tRNA(Arg) + 17 tRNA(Asn) + 4 tRNA(Cys) + 22 tRNA(Gln) + 16 tRNA(Gly) + 12 tRNA(His) + 30 tRNA(Ile) + 37 tRNA(Leu) + 25 tRNA(Lys) + 9 tRNA(Met) + 12 tRNA(Phe) + 17 tRNA(Pro) + 37 tRNA(Ser) + 20 tRNA(Thr) + 2 tRNA(Trp) + 19 tRNA(Val) + 17 tRNA(Asp) + 17 tRNA (Glu) + PAS_chr2-2_0245_peptide  (cytoplasm)

15677. r_PAS_chr2-2_0252_peptide_translation
   1138 H2O + 569 ATP + 569 GTP + 23 L-Tyrosyl-tRNA(Tyr) + 17 L-Alanyl-tRNA(Ala) + 13 L-Arginyl-tRNA(Arg) + 10 L-Asparaginyl-tRNA(Asn) + 4 L-Cysteinyl-tRNA(Cys) + 8 L-Glutaminyl-tRNA(Gln) + 18 Glycyl-tRNA(Gly) + 11 L-Histidyl-tRNA(His) + 20 L-Isoleucyl-tRNA(Ile) + 39 L-Leucyl-tRNA(Leu) + 8 L-Lysine-tRNA (Lys) + 6 L-Methionyl-tRNA (Met) + 20 L-Phenylalanyl-tRNA(Phe) + 7 L-Prolyl-tRNA(Pro) + 14 L-Seryl-tRNA(Ser) + 14 L-Threonyl-tRNA(Thr) + 10 L-Tryptophanyl-tRNA(Trp) + 20 L-Valyl-tRNA(Val) + 9 L-Aspartyl-tRNA(Asp) + 13 L-Glutamyl-tRNA(Glu) → 1138 H+ + 1138 Phosphate + 569 ADP + 569 GDP + 23 tRNA(Tyr) + 17 tRNA(Ala) + 13 tRNA(Arg) + 10 tRNA(Asn) + 4 tRNA(Cys) + 8 tRNA(Gln) + 18 tRNA(Gly) + 11 tRNA(His) + 20 tRNA(Ile) + 39 tRNA(Leu) + 8 tRNA(Lys) + 6 tRNA(Met) + 20 tRNA(Phe) + 7 tRNA(Pro) + 14 tRNA(Ser) + 14 tRNA(Thr) + 10 tRNA(Trp) + 20 tRNA(Val) + 9 tRNA(Asp) + 13 tRNA (Glu) + PAS_chr2-2_0252_peptide  (cytoplasm)

15678. r_PAS_chr2-2_0266_peptide_translation
   302 H2O + 151 ATP + 151 GTP + 3 L-Tyrosyl-tRNA(Tyr) + 8 L-Alanyl-tRNA(Ala) + 7 L-Arginyl-tRNA(Arg) + 2 L-Asparaginyl-tRNA(Asn) + L-Cysteinyl-tRNA(Cys) + 2 L-Glutaminyl-tRNA(Gln) + 6 Glycyl-tRNA(Gly) + 2 L-Histidyl-tRNA(His) + 3 L-Isoleucyl-tRNA(Ile) + 4 L-Leucyl-tRNA(Leu) + 4 L-Lysine-tRNA (Lys) + 4 L-Methionyl-tRNA (Met) + 8 L-Phenylalanyl-tRNA(Phe) + 6 L-Prolyl-tRNA(Pro) + 6 L-Seryl-tRNA(Ser) + 2 L-Threonyl-tRNA(Thr) + 6 L-Valyl-tRNA(Val) + L-Aspartyl-tRNA(Asp) → 302 H+ + 302 Phosphate + 151 ADP + 151 GDP + 3 tRNA(Tyr) + 8 tRNA(Ala) + 7 tRNA(Arg) + 2 tRNA(Asn) + tRNA(Cys) + 2 tRNA(Gln) + 6 tRNA(Gly) + 2 tRNA(His) + 3 tRNA(Ile) + 4 tRNA(Leu) + 4 tRNA(Lys) + 4 tRNA(Met) + 8 tRNA(Phe) + 6 tRNA(Pro) + 6 tRNA(Ser) + 2 tRNA(Thr) + 6 tRNA(Val) + tRNA(Asp) + PAS_chr2-2_0266_peptide  (cytoplasm)

15679. r_PAS_chr2-2_0267_peptide_translation
   1694 H2O + 847 ATP + 847 GTP + 6 L-Tyrosyl-tRNA(Tyr) + 45 L-Alanyl-tRNA(Ala) + 16 L-Arginyl-tRNA(Arg) + 23 L-Asparaginyl-tRNA(Asn) + 7 L-Cysteinyl-tRNA(Cys) + 14 L-Glutaminyl-tRNA(Gln) + 40 Glycyl-tRNA(Gly) + 5 L-Histidyl-tRNA(His) + 25 L-Isoleucyl-tRNA(Ile) + 32 L-Leucyl-tRNA(Leu) + 30 L-Lysine-tRNA (Lys) + 14 L-Methionyl-tRNA (Met) + 11 L-Phenylalanyl-tRNA(Phe) + 24 L-Prolyl-tRNA(Pro) + 24 L-Seryl-tRNA(Ser) + 18 L-Threonyl-tRNA(Thr) + 38 L-Valyl-tRNA(Val) + 23 L-Aspartyl-tRNA(Asp) + 28 L-Glutamyl-tRNA(Glu) → 1694 H+ + 1694 Phosphate + 847 ADP + 847 GDP + 6 tRNA(Tyr) + 45 tRNA(Ala) + 16 tRNA(Arg) + 23 tRNA(Asn) + 7 tRNA(Cys) + 14 tRNA(Gln) + 40 tRNA(Gly) + 5 tRNA(His) + 25 tRNA(Ile) + 32 tRNA(Leu) + 30 tRNA(Lys) + 14 tRNA(Met) + 11 tRNA(Phe) + 24 tRNA(Pro) + 24 tRNA(Ser) + 18 tRNA(Thr) + 38 tRNA(Val) + 23 tRNA(Asp) + 28 tRNA (Glu) + PAS_chr2-2_0267_peptide  (cytoplasm)

15680. r_PAS_chr2-2_0272_peptide_translation
   2878 H2O + 1439 ATP + 1439 GTP + 24 L-Tyrosyl-tRNA(Tyr) + 27 L-Alanyl-tRNA(Ala) + 29 L-Arginyl-tRNA(Arg) + 40 L-Asparaginyl-tRNA(Asn) + 9 L-Cysteinyl-tRNA(Cys) + 30 L-Glutaminyl-tRNA(Gln) + 30 Glycyl-tRNA(Gly) + 17 L-Histidyl-tRNA(His) + 54 L-Isoleucyl-tRNA(Ile) + 107 L-Leucyl-tRNA(Leu) + 57 L-Lysine-tRNA (Lys) + 8 L-Methionyl-tRNA (Met) + 35 L-Phenylalanyl-tRNA(Phe) + 28 L-Prolyl-tRNA(Pro) + 56 L-Seryl-tRNA(Ser) + 42 L-Threonyl-tRNA(Thr) + 6 L-Tryptophanyl-tRNA(Trp) + 38 L-Valyl-tRNA(Val) + 36 L-Aspartyl-tRNA(Asp) + 46 L-Glutamyl-tRNA(Glu) → 2878 H+ + 2878 Phosphate + 1439 ADP + 1439 GDP + 24 tRNA(Tyr) + 27 tRNA(Ala) + 29 tRNA(Arg) + 40 tRNA(Asn) + 9 tRNA(Cys) + 30 tRNA(Gln) + 30 tRNA(Gly) + 17 tRNA(His) + 54 tRNA(Ile) + 107 tRNA(Leu) + 57 tRNA(Lys) + 8 tRNA(Met) + 35 tRNA(Phe) + 28 tRNA(Pro) + 56 tRNA(Ser) + 42 tRNA(Thr) + 6 tRNA(Trp) + 38 tRNA(Val) + 36 tRNA(Asp) + 46 tRNA (Glu) + PAS_chr2-2_0272_peptide  (cytoplasm)

15681. r_PAS_chr2-2_0276_peptide_translation
   1662 H2O + 831 ATP + 831 GTP + 12 L-Tyrosyl-tRNA(Tyr) + 28 L-Alanyl-tRNA(Ala) + 10 L-Arginyl-tRNA(Arg) + 16 L-Asparaginyl-tRNA(Asn) + 10 L-Cysteinyl-tRNA(Cys) + 11 L-Glutaminyl-tRNA(Gln) + 29 Glycyl-tRNA(Gly) + 11 L-Histidyl-tRNA(His) + 33 L-Isoleucyl-tRNA(Ile) + 52 L-Leucyl-tRNA(Leu) + 13 L-Lysine-tRNA (Lys) + 12 L-Methionyl-tRNA (Met) + 38 L-Phenylalanyl-tRNA(Phe) + 24 L-Prolyl-tRNA(Pro) + 30 L-Seryl-tRNA(Ser) + 22 L-Threonyl-tRNA(Thr) + 14 L-Tryptophanyl-tRNA(Trp) + 29 L-Valyl-tRNA(Val) + 11 L-Aspartyl-tRNA(Asp) + 10 L-Glutamyl-tRNA(Glu) → 1662 H+ + 1662 Phosphate + 831 ADP + 831 GDP + 12 tRNA(Tyr) + 28 tRNA(Ala) + 10 tRNA(Arg) + 16 tRNA(Asn) + 10 tRNA(Cys) + 11 tRNA(Gln) + 29 tRNA(Gly) + 11 tRNA(His) + 33 tRNA(Ile) + 52 tRNA(Leu) + 13 tRNA(Lys) + 12 tRNA(Met) + 38 tRNA(Phe) + 24 tRNA(Pro) + 30 tRNA(Ser) + 22 tRNA(Thr) + 14 tRNA(Trp) + 29 tRNA(Val) + 11 tRNA(Asp) + 10 tRNA (Glu) + PAS_chr2-2_0276_peptide  (cytoplasm)

15682. r_PAS_chr2-2_0278_peptide_translation
   870 H2O + 435 ATP + 435 GTP + 6 L-Tyrosyl-tRNA(Tyr) + 17 L-Alanyl-tRNA(Ala) + 9 L-Arginyl-tRNA(Arg) + 6 L-Asparaginyl-tRNA(Asn) + L-Cysteinyl-tRNA(Cys) + 7 L-Glutaminyl-tRNA(Gln) + 14 Glycyl-tRNA(Gly) + 4 L-Histidyl-tRNA(His) + 10 L-Isoleucyl-tRNA(Ile) + 25 L-Leucyl-tRNA(Leu) + 24 L-Lysine-tRNA (Lys) + 3 L-Methionyl-tRNA (Met) + 13 L-Phenylalanyl-tRNA(Phe) + 10 L-Prolyl-tRNA(Pro) + 20 L-Seryl-tRNA(Ser) + 15 L-Threonyl-tRNA(Thr) + 3 L-Tryptophanyl-tRNA(Trp) + 15 L-Valyl-tRNA(Val) + 5 L-Aspartyl-tRNA(Asp) + 10 L-Glutamyl-tRNA(Glu) → 870 H+ + 870 Phosphate + 435 ADP + 435 GDP + 6 tRNA(Tyr) + 17 tRNA(Ala) + 9 tRNA(Arg) + 6 tRNA(Asn) + tRNA(Cys) + 7 tRNA(Gln) + 14 tRNA(Gly) + 4 tRNA(His) + 10 tRNA(Ile) + 25 tRNA(Leu) + 24 tRNA(Lys) + 3 tRNA(Met) + 13 tRNA(Phe) + 10 tRNA(Pro) + 20 tRNA(Ser) + 15 tRNA(Thr) + 3 tRNA(Trp) + 15 tRNA(Val) + 5 tRNA(Asp) + 10 tRNA (Glu) + PAS_chr2-2_0278_peptide  (cytoplasm)

15683. r_PAS_chr2-2_0279_peptide_translation
   1226 H2O + 613 ATP + 613 GTP + 13 L-Tyrosyl-tRNA(Tyr) + 17 L-Alanyl-tRNA(Ala) + 10 L-Arginyl-tRNA(Arg) + 19 L-Asparaginyl-tRNA(Asn) + 2 L-Cysteinyl-tRNA(Cys) + 5 L-Glutaminyl-tRNA(Gln) + 12 Glycyl-tRNA(Gly) + 9 L-Histidyl-tRNA(His) + 13 L-Isoleucyl-tRNA(Ile) + 28 L-Leucyl-tRNA(Leu) + 28 L-Lysine-tRNA (Lys) + 6 L-Methionyl-tRNA (Met) + 16 L-Phenylalanyl-tRNA(Phe) + 12 L-Prolyl-tRNA(Pro) + 27 L-Seryl-tRNA(Ser) + 25 L-Threonyl-tRNA(Thr) + 5 L-Tryptophanyl-tRNA(Trp) + 21 L-Valyl-tRNA(Val) + 24 L-Aspartyl-tRNA(Asp) + 14 L-Glutamyl-tRNA(Glu) → 1226 H+ + 1226 Phosphate + 613 ADP + 613 GDP + 13 tRNA(Tyr) + 17 tRNA(Ala) + 10 tRNA(Arg) + 19 tRNA(Asn) + 2 tRNA(Cys) + 5 tRNA(Gln) + 12 tRNA(Gly) + 9 tRNA(His) + 13 tRNA(Ile) + 28 tRNA(Leu) + 28 tRNA(Lys) + 6 tRNA(Met) + 16 tRNA(Phe) + 12 tRNA(Pro) + 27 tRNA(Ser) + 25 tRNA(Thr) + 5 tRNA(Trp) + 21 tRNA(Val) + 24 tRNA(Asp) + 14 tRNA (Glu) + PAS_chr2-2_0279_peptide  (cytoplasm)

15684. r_PAS_chr2-2_0283_peptide_translation
   614 H2O + 307 ATP + 307 GTP + 10 L-Tyrosyl-tRNA(Tyr) + 9 L-Alanyl-tRNA(Ala) + 6 L-Arginyl-tRNA(Arg) + L-Asparaginyl-tRNA(Asn) + 2 L-Cysteinyl-tRNA(Cys) + 4 L-Glutaminyl-tRNA(Gln) + 15 Glycyl-tRNA(Gly) + 6 L-Histidyl-tRNA(His) + 14 L-Isoleucyl-tRNA(Ile) + 15 L-Leucyl-tRNA(Leu) + 10 L-Lysine-tRNA (Lys) + 4 L-Methionyl-tRNA (Met) + 4 L-Phenylalanyl-tRNA(Phe) + 11 L-Prolyl-tRNA(Pro) + 9 L-Seryl-tRNA(Ser) + 8 L-Threonyl-tRNA(Thr) + 2 L-Tryptophanyl-tRNA(Trp) + 16 L-Valyl-tRNA(Val) + 4 L-Aspartyl-tRNA(Asp) + 3 L-Glutamyl-tRNA(Glu) → 614 H+ + 614 Phosphate + 307 ADP + 307 GDP + 10 tRNA(Tyr) + 9 tRNA(Ala) + 6 tRNA(Arg) + tRNA(Asn) + 2 tRNA(Cys) + 4 tRNA(Gln) + 15 tRNA(Gly) + 6 tRNA(His) + 14 tRNA(Ile) + 15 tRNA(Leu) + 10 tRNA(Lys) + 4 tRNA(Met) + 4 tRNA(Phe) + 11 tRNA(Pro) + 9 tRNA(Ser) + 8 tRNA(Thr) + 2 tRNA(Trp) + 16 tRNA(Val) + 4 tRNA(Asp) + 3 tRNA (Glu) + PAS_chr2-2_0283_peptide  (cytoplasm)

15685. r_PAS_chr2-2_0286_peptide_translation
   3070 H2O + 1535 ATP + 1535 GTP + 32 L-Tyrosyl-tRNA(Tyr) + 46 L-Alanyl-tRNA(Ala) + 37 L-Arginyl-tRNA(Arg) + 38 L-Asparaginyl-tRNA(Asn) + 16 L-Cysteinyl-tRNA(Cys) + 20 L-Glutaminyl-tRNA(Gln) + 37 Glycyl-tRNA(Gly) + 17 L-Histidyl-tRNA(His) + 47 L-Isoleucyl-tRNA(Ile) + 82 L-Leucyl-tRNA(Leu) + 54 L-Lysine-tRNA (Lys) + 18 L-Methionyl-tRNA (Met) + 37 L-Phenylalanyl-tRNA(Phe) + 37 L-Prolyl-tRNA(Pro) + 63 L-Seryl-tRNA(Ser) + 38 L-Threonyl-tRNA(Thr) + 18 L-Tryptophanyl-tRNA(Trp) + 53 L-Valyl-tRNA(Val) + 36 L-Aspartyl-tRNA(Asp) + 41 L-Glutamyl-tRNA(Glu) → 3070 H+ + 3070 Phosphate + 1535 ADP + 1535 GDP + 32 tRNA(Tyr) + 46 tRNA(Ala) + 37 tRNA(Arg) + 38 tRNA(Asn) + 16 tRNA(Cys) + 20 tRNA(Gln) + 37 tRNA(Gly) + 17 tRNA(His) + 47 tRNA(Ile) + 82 tRNA(Leu) + 54 tRNA(Lys) + 18 tRNA(Met) + 37 tRNA(Phe) + 37 tRNA(Pro) + 63 tRNA(Ser) + 38 tRNA(Thr) + 18 tRNA(Trp) + 53 tRNA(Val) + 36 tRNA(Asp) + 41 tRNA (Glu) + PAS_chr2-2_0286_peptide  (cytoplasm)

15686. r_PAS_chr2-2_0288_peptide_translation
   1314 H2O + 657 ATP + 657 GTP + 10 L-Tyrosyl-tRNA(Tyr) + 33 L-Alanyl-tRNA(Ala) + 10 L-Arginyl-tRNA(Arg) + 14 L-Asparaginyl-tRNA(Asn) + 3 L-Cysteinyl-tRNA(Cys) + 5 L-Glutaminyl-tRNA(Gln) + 28 Glycyl-tRNA(Gly) + 9 L-Histidyl-tRNA(His) + 22 L-Isoleucyl-tRNA(Ile) + 31 L-Leucyl-tRNA(Leu) + 20 L-Lysine-tRNA (Lys) + 8 L-Methionyl-tRNA (Met) + 12 L-Phenylalanyl-tRNA(Phe) + 18 L-Prolyl-tRNA(Pro) + 19 L-Seryl-tRNA(Ser) + 17 L-Threonyl-tRNA(Thr) + 4 L-Tryptophanyl-tRNA(Trp) + 23 L-Valyl-tRNA(Val) + 21 L-Aspartyl-tRNA(Asp) + 21 L-Glutamyl-tRNA(Glu) → 1314 H+ + 1314 Phosphate + 657 ADP + 657 GDP + 10 tRNA(Tyr) + 33 tRNA(Ala) + 10 tRNA(Arg) + 14 tRNA(Asn) + 3 tRNA(Cys) + 5 tRNA(Gln) + 28 tRNA(Gly) + 9 tRNA(His) + 22 tRNA(Ile) + 31 tRNA(Leu) + 20 tRNA(Lys) + 8 tRNA(Met) + 12 tRNA(Phe) + 18 tRNA(Pro) + 19 tRNA(Ser) + 17 tRNA(Thr) + 4 tRNA(Trp) + 23 tRNA(Val) + 21 tRNA(Asp) + 21 tRNA (Glu) + PAS_chr2-2_0288_peptide  (cytoplasm)

15687. r_PAS_chr2-2_0290_peptide_translation
   1102 H2O + 551 ATP + 551 GTP + 7 L-Tyrosyl-tRNA(Tyr) + 17 L-Alanyl-tRNA(Ala) + 16 L-Arginyl-tRNA(Arg) + 12 L-Asparaginyl-tRNA(Asn) + 5 L-Cysteinyl-tRNA(Cys) + 15 L-Glutaminyl-tRNA(Gln) + 13 Glycyl-tRNA(Gly) + 6 L-Histidyl-tRNA(His) + 12 L-Isoleucyl-tRNA(Ile) + 14 L-Leucyl-tRNA(Leu) + 22 L-Lysine-tRNA (Lys) + 6 L-Methionyl-tRNA (Met) + 8 L-Phenylalanyl-tRNA(Phe) + 22 L-Prolyl-tRNA(Pro) + 32 L-Seryl-tRNA(Ser) + 7 L-Threonyl-tRNA(Thr) + 11 L-Tryptophanyl-tRNA(Trp) + 15 L-Valyl-tRNA(Val) + 16 L-Aspartyl-tRNA(Asp) + 19 L-Glutamyl-tRNA(Glu) → 1102 H+ + 1102 Phosphate + 551 ADP + 551 GDP + 7 tRNA(Tyr) + 17 tRNA(Ala) + 16 tRNA(Arg) + 12 tRNA(Asn) + 5 tRNA(Cys) + 15 tRNA(Gln) + 13 tRNA(Gly) + 6 tRNA(His) + 12 tRNA(Ile) + 14 tRNA(Leu) + 22 tRNA(Lys) + 6 tRNA(Met) + 8 tRNA(Phe) + 22 tRNA(Pro) + 32 tRNA(Ser) + 7 tRNA(Thr) + 11 tRNA(Trp) + 15 tRNA(Val) + 16 tRNA(Asp) + 19 tRNA (Glu) + PAS_chr2-2_0290_peptide  (cytoplasm)

15688. r_PAS_chr2-2_0293_peptide_translation
   1110 H2O + 555 ATP + 555 GTP + 9 L-Tyrosyl-tRNA(Tyr) + 19 L-Alanyl-tRNA(Ala) + 14 L-Arginyl-tRNA(Arg) + 13 L-Asparaginyl-tRNA(Asn) + 3 L-Cysteinyl-tRNA(Cys) + 10 L-Glutaminyl-tRNA(Gln) + 16 Glycyl-tRNA(Gly) + 7 L-Histidyl-tRNA(His) + 5 L-Isoleucyl-tRNA(Ile) + 21 L-Leucyl-tRNA(Leu) + 20 L-Lysine-tRNA (Lys) + 9 L-Methionyl-tRNA (Met) + 11 L-Phenylalanyl-tRNA(Phe) + 23 L-Prolyl-tRNA(Pro) + 21 L-Seryl-tRNA(Ser) + 14 L-Threonyl-tRNA(Thr) + 9 L-Tryptophanyl-tRNA(Trp) + 16 L-Valyl-tRNA(Val) + 21 L-Aspartyl-tRNA(Asp) + 16 L-Glutamyl-tRNA(Glu) → 1110 H+ + 1110 Phosphate + 555 ADP + 555 GDP + 9 tRNA(Tyr) + 19 tRNA(Ala) + 14 tRNA(Arg) + 13 tRNA(Asn) + 3 tRNA(Cys) + 10 tRNA(Gln) + 16 tRNA(Gly) + 7 tRNA(His) + 5 tRNA(Ile) + 21 tRNA(Leu) + 20 tRNA(Lys) + 9 tRNA(Met) + 11 tRNA(Phe) + 23 tRNA(Pro) + 21 tRNA(Ser) + 14 tRNA(Thr) + 9 tRNA(Trp) + 16 tRNA(Val) + 21 tRNA(Asp) + 16 tRNA (Glu) + PAS_chr2-2_0293_peptide  (cytoplasm)

15689. r_PAS_chr2-2_0294_peptide_translation
   1590 H2O + 795 ATP + 795 GTP + 21 L-Tyrosyl-tRNA(Tyr) + 34 L-Alanyl-tRNA(Ala) + 21 L-Arginyl-tRNA(Arg) + 15 L-Asparaginyl-tRNA(Asn) + 6 L-Cysteinyl-tRNA(Cys) + 15 L-Glutaminyl-tRNA(Gln) + 37 Glycyl-tRNA(Gly) + 6 L-Histidyl-tRNA(His) + 15 L-Isoleucyl-tRNA(Ile) + 25 L-Leucyl-tRNA(Leu) + 27 L-Lysine-tRNA (Lys) + 19 L-Methionyl-tRNA (Met) + 17 L-Phenylalanyl-tRNA(Phe) + 15 L-Prolyl-tRNA(Pro) + 30 L-Seryl-tRNA(Ser) + 20 L-Threonyl-tRNA(Thr) + 3 L-Tryptophanyl-tRNA(Trp) + 25 L-Valyl-tRNA(Val) + 14 L-Aspartyl-tRNA(Asp) + 32 L-Glutamyl-tRNA(Glu) → 1590 H+ + 1590 Phosphate + 795 ADP + 795 GDP + 21 tRNA(Tyr) + 34 tRNA(Ala) + 21 tRNA(Arg) + 15 tRNA(Asn) + 6 tRNA(Cys) + 15 tRNA(Gln) + 37 tRNA(Gly) + 6 tRNA(His) + 15 tRNA(Ile) + 25 tRNA(Leu) + 27 tRNA(Lys) + 19 tRNA(Met) + 17 tRNA(Phe) + 15 tRNA(Pro) + 30 tRNA(Ser) + 20 tRNA(Thr) + 3 tRNA(Trp) + 25 tRNA(Val) + 14 tRNA(Asp) + 32 tRNA (Glu) + PAS_chr2-2_0294_peptide  (cytoplasm)

15690. r_PAS_chr2-2_0302_peptide_translation
   3106 H2O + 1553 ATP + 1553 GTP + 20 L-Tyrosyl-tRNA(Tyr) + 42 L-Alanyl-tRNA(Ala) + 35 L-Arginyl-tRNA(Arg) + 43 L-Asparaginyl-tRNA(Asn) + 7 L-Cysteinyl-tRNA(Cys) + 26 L-Glutaminyl-tRNA(Gln) + 46 Glycyl-tRNA(Gly) + 24 L-Histidyl-tRNA(His) + 66 L-Isoleucyl-tRNA(Ile) + 69 L-Leucyl-tRNA(Leu) + 47 L-Lysine-tRNA (Lys) + 10 L-Methionyl-tRNA (Met) + 36 L-Phenylalanyl-tRNA(Phe) + 31 L-Prolyl-tRNA(Pro) + 70 L-Seryl-tRNA(Ser) + 46 L-Threonyl-tRNA(Thr) + 3 L-Tryptophanyl-tRNA(Trp) + 57 L-Valyl-tRNA(Val) + 45 L-Aspartyl-tRNA(Asp) + 53 L-Glutamyl-tRNA(Glu) → 3106 H+ + 3106 Phosphate + 1553 ADP + 1553 GDP + 20 tRNA(Tyr) + 42 tRNA(Ala) + 35 tRNA(Arg) + 43 tRNA(Asn) + 7 tRNA(Cys) + 26 tRNA(Gln) + 46 tRNA(Gly) + 24 tRNA(His) + 66 tRNA(Ile) + 69 tRNA(Leu) + 47 tRNA(Lys) + 10 tRNA(Met) + 36 tRNA(Phe) + 31 tRNA(Pro) + 70 tRNA(Ser) + 46 tRNA(Thr) + 3 tRNA(Trp) + 57 tRNA(Val) + 45 tRNA(Asp) + 53 tRNA (Glu) + PAS_chr2-2_0302_peptide  (cytoplasm)

15691. r_PAS_chr2-2_0303_peptide_translation
   1858 H2O + 929 ATP + 929 GTP + 10 L-Tyrosyl-tRNA(Tyr) + 30 L-Alanyl-tRNA(Ala) + 23 L-Arginyl-tRNA(Arg) + 22 L-Asparaginyl-tRNA(Asn) + 2 L-Cysteinyl-tRNA(Cys) + 15 L-Glutaminyl-tRNA(Gln) + 36 Glycyl-tRNA(Gly) + 10 L-Histidyl-tRNA(His) + 24 L-Isoleucyl-tRNA(Ile) + 54 L-Leucyl-tRNA(Leu) + 19 L-Lysine-tRNA (Lys) + 11 L-Methionyl-tRNA (Met) + 20 L-Phenylalanyl-tRNA(Phe) + 25 L-Prolyl-tRNA(Pro) + 39 L-Seryl-tRNA(Ser) + 33 L-Threonyl-tRNA(Thr) + 8 L-Tryptophanyl-tRNA(Trp) + 33 L-Valyl-tRNA(Val) + 24 L-Aspartyl-tRNA(Asp) + 26 L-Glutamyl-tRNA(Glu) → 1858 H+ + 1858 Phosphate + 929 ADP + 929 GDP + 10 tRNA(Tyr) + 30 tRNA(Ala) + 23 tRNA(Arg) + 22 tRNA(Asn) + 2 tRNA(Cys) + 15 tRNA(Gln) + 36 tRNA(Gly) + 10 tRNA(His) + 24 tRNA(Ile) + 54 tRNA(Leu) + 19 tRNA(Lys) + 11 tRNA(Met) + 20 tRNA(Phe) + 25 tRNA(Pro) + 39 tRNA(Ser) + 33 tRNA(Thr) + 8 tRNA(Trp) + 33 tRNA(Val) + 24 tRNA(Asp) + 26 tRNA (Glu) + PAS_chr2-2_0303_peptide  (cytoplasm)

15692. r_PAS_chr2-2_0309_peptide_translation
   586 H2O + 293 ATP + 293 GTP + 7 L-Tyrosyl-tRNA(Tyr) + 6 L-Alanyl-tRNA(Ala) + 5 L-Arginyl-tRNA(Arg) + 8 L-Asparaginyl-tRNA(Asn) + L-Cysteinyl-tRNA(Cys) + 3 L-Glutaminyl-tRNA(Gln) + 9 Glycyl-tRNA(Gly) + 9 L-Isoleucyl-tRNA(Ile) + 15 L-Leucyl-tRNA(Leu) + 10 L-Lysine-tRNA (Lys) + 5 L-Methionyl-tRNA (Met) + 7 L-Phenylalanyl-tRNA(Phe) + 4 L-Prolyl-tRNA(Pro) + 16 L-Seryl-tRNA(Ser) + 9 L-Threonyl-tRNA(Thr) + L-Tryptophanyl-tRNA(Trp) + 9 L-Valyl-tRNA(Val) + 15 L-Aspartyl-tRNA(Asp) + 7 L-Glutamyl-tRNA(Glu) → 586 H+ + 586 Phosphate + 293 ADP + 293 GDP + 7 tRNA(Tyr) + 6 tRNA(Ala) + 5 tRNA(Arg) + 8 tRNA(Asn) + tRNA(Cys) + 3 tRNA(Gln) + 9 tRNA(Gly) + 9 tRNA(Ile) + 15 tRNA(Leu) + 10 tRNA(Lys) + 5 tRNA(Met) + 7 tRNA(Phe) + 4 tRNA(Pro) + 16 tRNA(Ser) + 9 tRNA(Thr) + tRNA(Trp) + 9 tRNA(Val) + 15 tRNA(Asp) + 7 tRNA (Glu) + PAS_chr2-2_0309_peptide  (cytoplasm)

15693. r_PAS_chr2-2_0311_peptide_translation
   686 H2O + 343 ATP + 343 GTP + 8 L-Tyrosyl-tRNA(Tyr) + 2 L-Alanyl-tRNA(Ala) + 8 L-Arginyl-tRNA(Arg) + 12 L-Asparaginyl-tRNA(Asn) + 7 L-Cysteinyl-tRNA(Cys) + 6 L-Glutaminyl-tRNA(Gln) + 13 Glycyl-tRNA(Gly) + 6 L-Histidyl-tRNA(His) + 11 L-Isoleucyl-tRNA(Ile) + 13 L-Leucyl-tRNA(Leu) + 9 L-Lysine-tRNA (Lys) + 4 L-Methionyl-tRNA (Met) + 7 L-Phenylalanyl-tRNA(Phe) + 13 L-Prolyl-tRNA(Pro) + 5 L-Seryl-tRNA(Ser) + 10 L-Threonyl-tRNA(Thr) + 2 L-Tryptophanyl-tRNA(Trp) + 12 L-Valyl-tRNA(Val) + 10 L-Aspartyl-tRNA(Asp) + 13 L-Glutamyl-tRNA(Glu) → 686 H+ + 686 Phosphate + 343 ADP + 343 GDP + 8 tRNA(Tyr) + 2 tRNA(Ala) + 8 tRNA(Arg) + 12 tRNA(Asn) + 7 tRNA(Cys) + 6 tRNA(Gln) + 13 tRNA(Gly) + 6 tRNA(His) + 11 tRNA(Ile) + 13 tRNA(Leu) + 9 tRNA(Lys) + 4 tRNA(Met) + 7 tRNA(Phe) + 13 tRNA(Pro) + 5 tRNA(Ser) + 10 tRNA(Thr) + 2 tRNA(Trp) + 12 tRNA(Val) + 10 tRNA(Asp) + 13 tRNA (Glu) + PAS_chr2-2_0311_peptide  (cytoplasm)

15694. r_PAS_chr2-2_0314_peptide_translation
   5054 H2O + 2527 ATP + 2527 GTP + 37 L-Tyrosyl-tRNA(Tyr) + 71 L-Alanyl-tRNA(Ala) + 62 L-Arginyl-tRNA(Arg) + 75 L-Asparaginyl-tRNA(Asn) + 12 L-Cysteinyl-tRNA(Cys) + 45 L-Glutaminyl-tRNA(Gln) + 63 Glycyl-tRNA(Gly) + 33 L-Histidyl-tRNA(His) + 83 L-Isoleucyl-tRNA(Ile) + 148 L-Leucyl-tRNA(Leu) + 91 L-Lysine-tRNA (Lys) + 19 L-Methionyl-tRNA (Met) + 49 L-Phenylalanyl-tRNA(Phe) + 57 L-Prolyl-tRNA(Pro) + 112 L-Seryl-tRNA(Ser) + 59 L-Threonyl-tRNA(Thr) + 10 L-Tryptophanyl-tRNA(Trp) + 74 L-Valyl-tRNA(Val) + 76 L-Aspartyl-tRNA(Asp) + 87 L-Glutamyl-tRNA(Glu) → 5054 H+ + 5054 Phosphate + 2527 ADP + 2527 GDP + 37 tRNA(Tyr) + 71 tRNA(Ala) + 62 tRNA(Arg) + 75 tRNA(Asn) + 12 tRNA(Cys) + 45 tRNA(Gln) + 63 tRNA(Gly) + 33 tRNA(His) + 83 tRNA(Ile) + 148 tRNA(Leu) + 91 tRNA(Lys) + 19 tRNA(Met) + 49 tRNA(Phe) + 57 tRNA(Pro) + 112 tRNA(Ser) + 59 tRNA(Thr) + 10 tRNA(Trp) + 74 tRNA(Val) + 76 tRNA(Asp) + 87 tRNA (Glu) + PAS_chr2-2_0314_peptide  (cytoplasm)

15695. r_PAS_chr2-2_0317_peptide_translation
   1730 H2O + 865 ATP + 865 GTP + 16 L-Tyrosyl-tRNA(Tyr) + 26 L-Alanyl-tRNA(Ala) + 17 L-Arginyl-tRNA(Arg) + 18 L-Asparaginyl-tRNA(Asn) + 8 L-Cysteinyl-tRNA(Cys) + 22 L-Glutaminyl-tRNA(Gln) + 24 Glycyl-tRNA(Gly) + 16 L-Histidyl-tRNA(His) + 37 L-Isoleucyl-tRNA(Ile) + 38 L-Leucyl-tRNA(Leu) + 28 L-Lysine-tRNA (Lys) + 13 L-Methionyl-tRNA (Met) + 17 L-Phenylalanyl-tRNA(Phe) + 17 L-Prolyl-tRNA(Pro) + 31 L-Seryl-tRNA(Ser) + 21 L-Threonyl-tRNA(Thr) + 8 L-Tryptophanyl-tRNA(Trp) + 22 L-Valyl-tRNA(Val) + 21 L-Aspartyl-tRNA(Asp) + 32 L-Glutamyl-tRNA(Glu) → 1730 H+ + 1730 Phosphate + 865 ADP + 865 GDP + 16 tRNA(Tyr) + 26 tRNA(Ala) + 17 tRNA(Arg) + 18 tRNA(Asn) + 8 tRNA(Cys) + 22 tRNA(Gln) + 24 tRNA(Gly) + 16 tRNA(His) + 37 tRNA(Ile) + 38 tRNA(Leu) + 28 tRNA(Lys) + 13 tRNA(Met) + 17 tRNA(Phe) + 17 tRNA(Pro) + 31 tRNA(Ser) + 21 tRNA(Thr) + 8 tRNA(Trp) + 22 tRNA(Val) + 21 tRNA(Asp) + 32 tRNA (Glu) + PAS_chr2-2_0317_peptide  (cytoplasm)

15696. r_PAS_chr2-2_0318_peptide_translation
   1754 H2O + 877 ATP + 877 GTP + 10 L-Tyrosyl-tRNA(Tyr) + 30 L-Alanyl-tRNA(Ala) + 14 L-Arginyl-tRNA(Arg) + 19 L-Asparaginyl-tRNA(Asn) + 5 L-Cysteinyl-tRNA(Cys) + 17 L-Glutaminyl-tRNA(Gln) + 30 Glycyl-tRNA(Gly) + 9 L-Histidyl-tRNA(His) + 27 L-Isoleucyl-tRNA(Ile) + 44 L-Leucyl-tRNA(Leu) + 27 L-Lysine-tRNA (Lys) + 12 L-Methionyl-tRNA (Met) + 23 L-Phenylalanyl-tRNA(Phe) + 17 L-Prolyl-tRNA(Pro) + 44 L-Seryl-tRNA(Ser) + 25 L-Threonyl-tRNA(Thr) + 5 L-Tryptophanyl-tRNA(Trp) + 28 L-Valyl-tRNA(Val) + 25 L-Aspartyl-tRNA(Asp) + 27 L-Glutamyl-tRNA(Glu) → 1754 H+ + 1754 Phosphate + 877 ADP + 877 GDP + 10 tRNA(Tyr) + 30 tRNA(Ala) + 14 tRNA(Arg) + 19 tRNA(Asn) + 5 tRNA(Cys) + 17 tRNA(Gln) + 30 tRNA(Gly) + 9 tRNA(His) + 27 tRNA(Ile) + 44 tRNA(Leu) + 27 tRNA(Lys) + 12 tRNA(Met) + 23 tRNA(Phe) + 17 tRNA(Pro) + 44 tRNA(Ser) + 25 tRNA(Thr) + 5 tRNA(Trp) + 28 tRNA(Val) + 25 tRNA(Asp) + 27 tRNA (Glu) + PAS_chr2-2_0318_peptide  (cytoplasm)

15697. r_PAS_chr2-2_0322_peptide_translation
   862 H2O + 431 ATP + 431 GTP + 10 L-Tyrosyl-tRNA(Tyr) + 9 L-Alanyl-tRNA(Ala) + 6 L-Arginyl-tRNA(Arg) + 15 L-Asparaginyl-tRNA(Asn) + 4 L-Cysteinyl-tRNA(Cys) + 7 L-Glutaminyl-tRNA(Gln) + 10 Glycyl-tRNA(Gly) + 14 L-Histidyl-tRNA(His) + 16 L-Isoleucyl-tRNA(Ile) + 20 L-Leucyl-tRNA(Leu) + 20 L-Lysine-tRNA (Lys) + 5 L-Methionyl-tRNA (Met) + 4 L-Phenylalanyl-tRNA(Phe) + 8 L-Prolyl-tRNA(Pro) + 20 L-Seryl-tRNA(Ser) + 7 L-Threonyl-tRNA(Thr) + 3 L-Tryptophanyl-tRNA(Trp) + 11 L-Valyl-tRNA(Val) + 9 L-Aspartyl-tRNA(Asp) + 17 L-Glutamyl-tRNA(Glu) → 862 H+ + 862 Phosphate + 431 ADP + 431 GDP + 10 tRNA(Tyr) + 9 tRNA(Ala) + 6 tRNA(Arg) + 15 tRNA(Asn) + 4 tRNA(Cys) + 7 tRNA(Gln) + 10 tRNA(Gly) + 14 tRNA(His) + 16 tRNA(Ile) + 20 tRNA(Leu) + 20 tRNA(Lys) + 5 tRNA(Met) + 4 tRNA(Phe) + 8 tRNA(Pro) + 20 tRNA(Ser) + 7 tRNA(Thr) + 3 tRNA(Trp) + 11 tRNA(Val) + 9 tRNA(Asp) + 17 tRNA (Glu) + PAS_chr2-2_0322_peptide  (cytoplasm)

15698. r_PAS_chr2-2_0329_peptide_translation
   1930 H2O + 965 ATP + 965 GTP + 13 L-Tyrosyl-tRNA(Tyr) + 43 L-Alanyl-tRNA(Ala) + 27 L-Arginyl-tRNA(Arg) + 13 L-Asparaginyl-tRNA(Asn) + 5 L-Cysteinyl-tRNA(Cys) + 16 L-Glutaminyl-tRNA(Gln) + 22 Glycyl-tRNA(Gly) + 14 L-Histidyl-tRNA(His) + 32 L-Isoleucyl-tRNA(Ile) + 52 L-Leucyl-tRNA(Leu) + 31 L-Lysine-tRNA (Lys) + 13 L-Methionyl-tRNA (Met) + 17 L-Phenylalanyl-tRNA(Phe) + 16 L-Prolyl-tRNA(Pro) + 33 L-Seryl-tRNA(Ser) + 30 L-Threonyl-tRNA(Thr) + 7 L-Tryptophanyl-tRNA(Trp) + 28 L-Valyl-tRNA(Val) + 33 L-Aspartyl-tRNA(Asp) + 37 L-Glutamyl-tRNA(Glu) → 1930 H+ + 1930 Phosphate + 965 ADP + 965 GDP + 13 tRNA(Tyr) + 43 tRNA(Ala) + 27 tRNA(Arg) + 13 tRNA(Asn) + 5 tRNA(Cys) + 16 tRNA(Gln) + 22 tRNA(Gly) + 14 tRNA(His) + 32 tRNA(Ile) + 52 tRNA(Leu) + 31 tRNA(Lys) + 13 tRNA(Met) + 17 tRNA(Phe) + 16 tRNA(Pro) + 33 tRNA(Ser) + 30 tRNA(Thr) + 7 tRNA(Trp) + 28 tRNA(Val) + 33 tRNA(Asp) + 37 tRNA (Glu) + PAS_chr2-2_0329_peptide  (cytoplasm)

15699. r_PAS_chr2-2_0330_peptide_translation
   1518 H2O + 759 ATP + 759 GTP + 18 L-Tyrosyl-tRNA(Tyr) + 27 L-Alanyl-tRNA(Ala) + 14 L-Arginyl-tRNA(Arg) + 11 L-Asparaginyl-tRNA(Asn) + 7 L-Cysteinyl-tRNA(Cys) + 6 L-Glutaminyl-tRNA(Gln) + 17 Glycyl-tRNA(Gly) + 8 L-Histidyl-tRNA(His) + 29 L-Isoleucyl-tRNA(Ile) + 48 L-Leucyl-tRNA(Leu) + 11 L-Lysine-tRNA (Lys) + 12 L-Methionyl-tRNA (Met) + 31 L-Phenylalanyl-tRNA(Phe) + 25 L-Prolyl-tRNA(Pro) + 37 L-Seryl-tRNA(Ser) + 21 L-Threonyl-tRNA(Thr) + 13 L-Tryptophanyl-tRNA(Trp) + 22 L-Valyl-tRNA(Val) + 14 L-Aspartyl-tRNA(Asp) + 8 L-Glutamyl-tRNA(Glu) → 1518 H+ + 1518 Phosphate + 759 ADP + 759 GDP + 18 tRNA(Tyr) + 27 tRNA(Ala) + 14 tRNA(Arg) + 11 tRNA(Asn) + 7 tRNA(Cys) + 6 tRNA(Gln) + 17 tRNA(Gly) + 8 tRNA(His) + 29 tRNA(Ile) + 48 tRNA(Leu) + 11 tRNA(Lys) + 12 tRNA(Met) + 31 tRNA(Phe) + 25 tRNA(Pro) + 37 tRNA(Ser) + 21 tRNA(Thr) + 13 tRNA(Trp) + 22 tRNA(Val) + 14 tRNA(Asp) + 8 tRNA (Glu) + PAS_chr2-2_0330_peptide  (cytoplasm)

15700. r_PAS_chr2-2_0337_peptide_translation
   1302 H2O + 651 ATP + 651 GTP + 11 L-Tyrosyl-tRNA(Tyr) + 37 L-Alanyl-tRNA(Ala) + 10 L-Arginyl-tRNA(Arg) + 10 L-Asparaginyl-tRNA(Asn) + 4 L-Cysteinyl-tRNA(Cys) + 9 L-Glutaminyl-tRNA(Gln) + 19 Glycyl-tRNA(Gly) + L-Histidyl-tRNA(His) + 25 L-Isoleucyl-tRNA(Ile) + 33 L-Leucyl-tRNA(Leu) + 30 L-Lysine-tRNA (Lys) + 4 L-Methionyl-tRNA (Met) + 13 L-Phenylalanyl-tRNA(Phe) + 8 L-Prolyl-tRNA(Pro) + 23 L-Seryl-tRNA(Ser) + 17 L-Threonyl-tRNA(Thr) + 2 L-Tryptophanyl-tRNA(Trp) + 21 L-Valyl-tRNA(Val) + 20 L-Aspartyl-tRNA(Asp) + 28 L-Glutamyl-tRNA(Glu) → 1302 H+ + 1302 Phosphate + 651 ADP + 651 GDP + 11 tRNA(Tyr) + 37 tRNA(Ala) + 10 tRNA(Arg) + 10 tRNA(Asn) + 4 tRNA(Cys) + 9 tRNA(Gln) + 19 tRNA(Gly) + tRNA(His) + 25 tRNA(Ile) + 33 tRNA(Leu) + 30 tRNA(Lys) + 4 tRNA(Met) + 13 tRNA(Phe) + 8 tRNA(Pro) + 23 tRNA(Ser) + 17 tRNA(Thr) + 2 tRNA(Trp) + 21 tRNA(Val) + 20 tRNA(Asp) + 28 tRNA (Glu) + PAS_chr2-2_0337_peptide  (cytoplasm)

15701. r_PAS_chr2-2_0338_peptide_translation
   1414 H2O + 707 ATP + 707 GTP + 11 L-Tyrosyl-tRNA(Tyr) + 38 L-Alanyl-tRNA(Ala) + 14 L-Arginyl-tRNA(Arg) + 14 L-Asparaginyl-tRNA(Asn) + 4 L-Cysteinyl-tRNA(Cys) + 16 L-Glutaminyl-tRNA(Gln) + 16 Glycyl-tRNA(Gly) + L-Histidyl-tRNA(His) + 23 L-Isoleucyl-tRNA(Ile) + 33 L-Leucyl-tRNA(Leu) + 24 L-Lysine-tRNA (Lys) + 5 L-Methionyl-tRNA (Met) + 17 L-Phenylalanyl-tRNA(Phe) + 12 L-Prolyl-tRNA(Pro) + 22 L-Seryl-tRNA(Ser) + 23 L-Threonyl-tRNA(Thr) + 2 L-Tryptophanyl-tRNA(Trp) + 30 L-Valyl-tRNA(Val) + 21 L-Aspartyl-tRNA(Asp) + 27 L-Glutamyl-tRNA(Glu) → 1414 H+ + 1414 Phosphate + 707 ADP + 707 GDP + 11 tRNA(Tyr) + 38 tRNA(Ala) + 14 tRNA(Arg) + 14 tRNA(Asn) + 4 tRNA(Cys) + 16 tRNA(Gln) + 16 tRNA(Gly) + tRNA(His) + 23 tRNA(Ile) + 33 tRNA(Leu) + 24 tRNA(Lys) + 5 tRNA(Met) + 17 tRNA(Phe) + 12 tRNA(Pro) + 22 tRNA(Ser) + 23 tRNA(Thr) + 2 tRNA(Trp) + 30 tRNA(Val) + 21 tRNA(Asp) + 27 tRNA (Glu) + PAS_chr2-2_0338_peptide  (cytoplasm)

15702. r_PAS_chr2-2_0343_peptide_translation
   2462 H2O + 1231 ATP + 1231 GTP + 18 L-Tyrosyl-tRNA(Tyr) + 39 L-Alanyl-tRNA(Ala) + 29 L-Arginyl-tRNA(Arg) + 25 L-Asparaginyl-tRNA(Asn) + 9 L-Cysteinyl-tRNA(Cys) + 13 L-Glutaminyl-tRNA(Gln) + 53 Glycyl-tRNA(Gly) + 12 L-Histidyl-tRNA(His) + 47 L-Isoleucyl-tRNA(Ile) + 77 L-Leucyl-tRNA(Leu) + 26 L-Lysine-tRNA (Lys) + 14 L-Methionyl-tRNA (Met) + 39 L-Phenylalanyl-tRNA(Phe) + 26 L-Prolyl-tRNA(Pro) + 63 L-Seryl-tRNA(Ser) + 28 L-Threonyl-tRNA(Thr) + 6 L-Tryptophanyl-tRNA(Trp) + 47 L-Valyl-tRNA(Val) + 22 L-Aspartyl-tRNA(Asp) + 22 L-Glutamyl-tRNA(Glu) → 2462 H+ + 2462 Phosphate + 1231 ADP + 1231 GDP + 18 tRNA(Tyr) + 39 tRNA(Ala) + 29 tRNA(Arg) + 25 tRNA(Asn) + 9 tRNA(Cys) + 13 tRNA(Gln) + 53 tRNA(Gly) + 12 tRNA(His) + 47 tRNA(Ile) + 77 tRNA(Leu) + 26 tRNA(Lys) + 14 tRNA(Met) + 39 tRNA(Phe) + 26 tRNA(Pro) + 63 tRNA(Ser) + 28 tRNA(Thr) + 6 tRNA(Trp) + 47 tRNA(Val) + 22 tRNA(Asp) + 22 tRNA (Glu) + PAS_chr2-2_0343_peptide  (cytoplasm)

15703. r_PAS_chr2-2_0346_peptide_translation
   546 H2O + 273 ATP + 273 GTP + 4 L-Tyrosyl-tRNA(Tyr) + 10 L-Alanyl-tRNA(Ala) + 5 L-Arginyl-tRNA(Arg) + 5 L-Asparaginyl-tRNA(Asn) + 2 L-Cysteinyl-tRNA(Cys) + 8 L-Glutaminyl-tRNA(Gln) + 6 Glycyl-tRNA(Gly) + 4 L-Histidyl-tRNA(His) + 9 L-Isoleucyl-tRNA(Ile) + 20 L-Leucyl-tRNA(Leu) + 5 L-Lysine-tRNA (Lys) + 2 L-Methionyl-tRNA (Met) + 15 L-Phenylalanyl-tRNA(Phe) + 4 L-Prolyl-tRNA(Pro) + 14 L-Seryl-tRNA(Ser) + 11 L-Threonyl-tRNA(Thr) + 7 L-Valyl-tRNA(Val) + L-Aspartyl-tRNA(Asp) + 4 L-Glutamyl-tRNA(Glu) → 546 H+ + 546 Phosphate + 273 ADP + 273 GDP + 4 tRNA(Tyr) + 10 tRNA(Ala) + 5 tRNA(Arg) + 5 tRNA(Asn) + 2 tRNA(Cys) + 8 tRNA(Gln) + 6 tRNA(Gly) + 4 tRNA(His) + 9 tRNA(Ile) + 20 tRNA(Leu) + 5 tRNA(Lys) + 2 tRNA(Met) + 15 tRNA(Phe) + 4 tRNA(Pro) + 14 tRNA(Ser) + 11 tRNA(Thr) + 7 tRNA(Val) + tRNA(Asp) + 4 tRNA (Glu) + PAS_chr2-2_0346_peptide  (cytoplasm)

15704. r_PAS_chr2-2_0349_peptide_translation
   5774 H2O + 2887 ATP + 2887 GTP + 45 L-Tyrosyl-tRNA(Tyr) + 76 L-Alanyl-tRNA(Ala) + 85 L-Arginyl-tRNA(Arg) + 64 L-Asparaginyl-tRNA(Asn) + 22 L-Cysteinyl-tRNA(Cys) + 73 L-Glutaminyl-tRNA(Gln) + 89 Glycyl-tRNA(Gly) + 23 L-Histidyl-tRNA(His) + 80 L-Isoleucyl-tRNA(Ile) + 142 L-Leucyl-tRNA(Leu) + 98 L-Lysine-tRNA (Lys) + 27 L-Methionyl-tRNA (Met) + 46 L-Phenylalanyl-tRNA(Phe) + 63 L-Prolyl-tRNA(Pro) + 125 L-Seryl-tRNA(Ser) + 78 L-Threonyl-tRNA(Thr) + 8 L-Tryptophanyl-tRNA(Trp) + 99 L-Valyl-tRNA(Val) + 98 L-Aspartyl-tRNA(Asp) + 102 L-Glutamyl-tRNA(Glu) → 5774 H+ + 5774 Phosphate + 2887 ADP + 2887 GDP + 45 tRNA(Tyr) + 76 tRNA(Ala) + 85 tRNA(Arg) + 64 tRNA(Asn) + 22 tRNA(Cys) + 73 tRNA(Gln) + 89 tRNA(Gly) + 23 tRNA(His) + 80 tRNA(Ile) + 142 tRNA(Leu) + 98 tRNA(Lys) + 27 tRNA(Met) + 46 tRNA(Phe) + 63 tRNA(Pro) + 125 tRNA(Ser) + 78 tRNA(Thr) + 8 tRNA(Trp) + 99 tRNA(Val) + 98 tRNA(Asp) + 102 tRNA (Glu) + PAS_chr2-2_0349_peptide  (cytoplasm)

15705. r_PAS_chr2-2_0355_peptide_translation
   1138 H2O + 569 ATP + 569 GTP + 9 L-Tyrosyl-tRNA(Tyr) + 31 L-Alanyl-tRNA(Ala) + 9 L-Arginyl-tRNA(Arg) + 4 L-Asparaginyl-tRNA(Asn) + 2 L-Cysteinyl-tRNA(Cys) + 7 L-Glutaminyl-tRNA(Gln) + 30 Glycyl-tRNA(Gly) + L-Histidyl-tRNA(His) + 15 L-Isoleucyl-tRNA(Ile) + 22 L-Leucyl-tRNA(Leu) + 23 L-Lysine-tRNA (Lys) + 8 L-Methionyl-tRNA (Met) + 18 L-Phenylalanyl-tRNA(Phe) + 14 L-Prolyl-tRNA(Pro) + 21 L-Seryl-tRNA(Ser) + 18 L-Threonyl-tRNA(Thr) + 3 L-Tryptophanyl-tRNA(Trp) + 27 L-Valyl-tRNA(Val) + 13 L-Aspartyl-tRNA(Asp) + 9 L-Glutamyl-tRNA(Glu) → 1138 H+ + 1138 Phosphate + 569 ADP + 569 GDP + 9 tRNA(Tyr) + 31 tRNA(Ala) + 9 tRNA(Arg) + 4 tRNA(Asn) + 2 tRNA(Cys) + 7 tRNA(Gln) + 30 tRNA(Gly) + tRNA(His) + 15 tRNA(Ile) + 22 tRNA(Leu) + 23 tRNA(Lys) + 8 tRNA(Met) + 18 tRNA(Phe) + 14 tRNA(Pro) + 21 tRNA(Ser) + 18 tRNA(Thr) + 3 tRNA(Trp) + 27 tRNA(Val) + 13 tRNA(Asp) + 9 tRNA (Glu) + PAS_chr2-2_0355_peptide  (cytoplasm)

15706. r_PAS_chr2-2_0357_peptide_translation
   1566 H2O + 783 ATP + 783 GTP + 17 L-Tyrosyl-tRNA(Tyr) + 19 L-Alanyl-tRNA(Ala) + 8 L-Arginyl-tRNA(Arg) + 11 L-Asparaginyl-tRNA(Asn) + 5 L-Cysteinyl-tRNA(Cys) + 11 L-Glutaminyl-tRNA(Gln) + 28 Glycyl-tRNA(Gly) + 10 L-Histidyl-tRNA(His) + 32 L-Isoleucyl-tRNA(Ile) + 51 L-Leucyl-tRNA(Leu) + 19 L-Lysine-tRNA (Lys) + 11 L-Methionyl-tRNA (Met) + 36 L-Phenylalanyl-tRNA(Phe) + 18 L-Prolyl-tRNA(Pro) + 25 L-Seryl-tRNA(Ser) + 26 L-Threonyl-tRNA(Thr) + 9 L-Tryptophanyl-tRNA(Trp) + 25 L-Valyl-tRNA(Val) + 15 L-Aspartyl-tRNA(Asp) + 15 L-Glutamyl-tRNA(Glu) → 1566 H+ + 1566 Phosphate + 783 ADP + 783 GDP + 17 tRNA(Tyr) + 19 tRNA(Ala) + 8 tRNA(Arg) + 11 tRNA(Asn) + 5 tRNA(Cys) + 11 tRNA(Gln) + 28 tRNA(Gly) + 10 tRNA(His) + 32 tRNA(Ile) + 51 tRNA(Leu) + 19 tRNA(Lys) + 11 tRNA(Met) + 36 tRNA(Phe) + 18 tRNA(Pro) + 25 tRNA(Ser) + 26 tRNA(Thr) + 9 tRNA(Trp) + 25 tRNA(Val) + 15 tRNA(Asp) + 15 tRNA (Glu) + PAS_chr2-2_0357_peptide  (cytoplasm)